One subsystem of AGORA2 Streptococcus mutans ST6, a genome-scale metabolic model of Streptococcus mutans ST6, version 2.01: 27 reactions and 21 genes.

- 2 isobutyryl-CoA(4-) + O2 → 2 2-Methylprop-2-enoyl-CoA + 2 H2O in the cytosol. acyl-CoA dehydrogenase (Isobutiryl-CoA) (EC 1.3.8.1), encoded by SMU85_RS04315.
- (R)-2,3-Dihydroxy-3-methylbutanoate → 3-methyl-2-oxobutanoate + H2O in the cytosol. dihydroxy-acid dehydratase (2,3-dihydroxy-3-methylbutanoate) (EC 4.2.1.9), encoded by 857117.3.1390.peg.
- 3-Carboxy-3-hydroxy-4-methylpentanoate + CoA + H+ ⇌ 3-methyl-2-oxobutanoate + Acetyl-CoA + H2O in the cytosol. 3-methyl-2-oxobutanoate synthase (EC 2.3.3.13, 4.1.3.12), encoded by 857117.3.305.peg.
- 2-Oxoglutarate + L-valine ⇌ 3-methyl-2-oxobutanoate + L-glutamate in the cytosol. Valine Transaminase (EC 2.6.1.42, 2.6.1.6), encoded by 857117.3.1127_18.peg.
- 2-Oxoglutarate + L-isoleucine ⇌ 3-methyl-2-oxopentanoate + L-glutamate in the cytosol. Isoleucine Transaminase (EC 2.6.1.42), encoded by 857117.3.1127_18.peg.
- 3-methyl-2-oxopentanoate + CoA + NAD+ → 2-methylbutanoyl-CoA(4-) + CO2 + NADH in the cytosol. 2-oxoisovalerate dehydrogenase (acylating; 3-methyl-2-oxopentanoate) (EC 1.2.1.25), no gene assigned.
- 2 2-methylbutanoyl-CoA(4-) + O2 → 2 2-methylcrotonoyl-CoA(4-) + 2 H2O in the cytosol. (S)-2-methylbutanoyl-CoA:oxygen 2,3-oxidoreductase (EC 1.3.8.1), encoded by SMU85_RS04315.
- 2-Oxoglutarate + L-leucine ⇌ 4-methyl-2-oxopentanoate + L-glutamate in the cytosol. Leucine Transaminase (EC 2.6.1.42, 2.6.1.6, 2.6.1.67), encoded by 857117.3.1127_18.peg.
- 4-methyl-2-oxopentanoate + CoA + NAD+ ⇌ CO2 + Isovaleryl-CoA + NADH in the cytosol. 2-oxoisovalerate dehydrogenase (acylating; 4-methyl-2-oxopentaoate) (EC 1.2.1.25), no gene assigned.
- D-erythro-3-Methylmalate + NAD+ → 2-Oxobutanoate + CO2 + NADH in the cytosol. (2R,3S)-3-methylmalate:NAD+ oxidoreductase, encoded by 857117.3.306.peg.
- 2-Oxobutanoate + Hydroxy ethyl Thiamin diphosphate ⇌ (S)-2-Aceto-2-hydroxybutanoate + Thiamine diphosphate in the cytosol. (S)-2-Aceto-2-hydroxybutanoate pyruvate-lyase (carboxylating) (EC 2.2.1.6), encoded by 857117.3.802_6.peg or 857117.3.803_7.peg.
- (S)-2-Aceto-2-hydroxybutanoate ⇌ (R)-3-Hydroxy-3-methyl-2-oxopentanoate in the cytosol. (S)-2-Aceto-2-hydroxybutanoate isomerase (EC 1.1.1.86, 5.4.99.3), encoded by (ilvC [WP_002262760.1] or SMU85_RS05385) or (ilvC [WP_002262760.1] or SMU85_RS05385).
- (R)-2,3-Dihydroxy-3-methylpentanoate + NADP+ ⇌ (R)-3-Hydroxy-3-methyl-2-oxopentanoate + H+ + NADPH in the cytosol. (R)-2,3-Dihydroxy-3-methylpentanoate:NADP+ oxidoreductase (EC 1.1.1.86), encoded by (ilvC [WP_002262760.1] or SMU85_RS05385) or (SMU85_RS05385 or ilvC [WP_002262760.1]).
- (S)-2-Aceto-2-hydroxybutanoate + H+ + NADPH ⇌ (R)-2,3-Dihydroxy-3-methylpentanoate + NADP+ in the cytosol. ketol-acid reductoisomerase (2-Acetolactate) (EC 1.1.1.86), encoded by 857117.3.804.peg.
- (R)-2,3-Dihydroxy-3-methylpentanoate → 3-methyl-2-oxopentanoate + H2O in the cytosol. Dihydroxy-acid dehydratase (2,3-dihydroxy-3-methylpentanoate) (EC 4.2.1.9), encoded by 857117.3.1390.peg.
- H+ + Pyruvate + Thiamine diphosphate → CO2 + Hydroxy ethyl Thiamin diphosphate in the cytosol. pyruvatethiamin diphosphate acetaldehydetransferase (EC 2.2.1.6), encoded by (SMU85_RS05395 and (ilvN [WP_002262761.1] or SMU85_RS05390)) or SMU85_RS07920 or (SMU85_RS06855 and SMU85_RS06860) or (WP_002280701.1 or I6L88_RS07820 [WP_002262762.1]).
- (S)-2-Acetolactate + Thiamine diphosphate ⇌ Hydroxy ethyl Thiamin diphosphate + Pyruvate in the cytosol. 2-Acetolactate pyruvate-lyase (carboxylating) (EC 2.2.1.6), encoded by 857117.3.802_6.peg or 857117.3.803_7.peg.
- H+ + 2 Pyruvate → (S)-2-Acetolactate + CO2 in the cytosol. acetolactate synthase (EC 2.2.1.6), encoded by WP_002280701.1 or I6L88_RS07820 [WP_002262762.1].
- (S)-2-Acetolactate ⇌ 2-Oxo-3-hydroxyisovalerate in the cytosol. (S)-2-Acetolactate isomerase (EC 5.4.99.3, 1.1.1.86), encoded by 857117.3.804.peg.
- (R)-2,3-Dihydroxy-3-methylbutanoate + NADP+ ⇌ 2-Oxo-3-hydroxyisovalerate + H+ + NADPH in the cytosol. ketol-acid reductoisomerase (2,3-dihydroxy-3-methylbutanoate) (EC 1.1.1.86), encoded by 857117.3.804.peg.
- (R)-2,3-Dihydroxy-3-methylbutanoate + NADP+ ⇌ (S)-2-Acetolactate + H+ + NADPH in the cytosol. ketol-acid reductoisomerase (2,3-dihydroxy-3-methylbutanoate) (EC 1.1.1.86), encoded by 857117.3.804.peg.
- S-Acetyldihydrolipoamide + Thiamine diphosphate → Hydroxy ethyl Thiamin diphosphate + lipoamide in the cytosol. Lipoamide synthase (EC 1.2.4.1), encoded by SMU85_RS06860 and SMU85_RS06855.
- 3-Carboxy-2-hydroxy-4-methylpentanoate + NAD+ ⇌ 3-Carboxy-4-methyl-2-oxopentanoate + H+ + NADH in the cytosol. 3-isopropylmalate dehydrogenase (EC 1.1.1.85), encoded by 857117.3.306.peg.
- 3-Carboxy-4-methyl-2-oxopentanoate + H+ → 4-methyl-2-oxopentanoate + CO2 in the cytosol. 2-Oxo-4-methyl-3-carboxypentanoate decarboxylation (EC 1.1.1.85), no gene assigned.
- 3-Carboxy-2-hydroxy-4-methylpentanoate ⇌ 2-Isopropylmaleate + H2O in the cytosol. 3-isopropylmalate dehydratase (EC 4.2.1.33), encoded by 857117.3.307_15.peg or 857117.3.308_16.peg.
- 2-Isopropylmaleate + H2O ⇌ 3-Carboxy-3-hydroxy-4-methylpentanoate in the cytosol. 2-isopropylmalate hydratase (EC 4.2.1.33), encoded by 857117.3.307_15.peg or 857117.3.308_16.peg.
- L-erythro-3-Methylmalyl-CoA ⇌ H2O + H+ + Mesaconyl-CoA in the cytosol. (2R,3S)-2-methylmalyl-CoA hydro-lyase (2-methylfumaryl-CoA-forming), encoded by WP_002279164.1.

Subsystem: Valine, leucine, and isoleucine metabolism